One subsystem of model_updatedBiggDatabase (BioSystemsUM/bit-analysis), a genome-scale metabolic model of Mycobacterium tuberculosis H37Rv: 352 reactions and 52 genes (part 2 of 3).
The model file names no subsystems; reactions are grouped by the subsystem or pathway that their identifiers have in BiGG, VMH, KEGG or MetaCyc, so a group may be only a fragment of its pathway.

reaction | equation | compartment | EC | gene rule | PMID
photon570_e⇌ | photon570 e Photon (560nm-580nm) [extracellular space] <-> photon570_e_Photon (560nm-580nm)_Z [outside] | several | - | - | -
atp c+h2o c+hghhlipan c→adp c+h c+pi c+hghhlipan p | atp c ATP C10H12N5O13P3 [cytosol] + h2o c H2O H2O [cytosol] + hghhlipan c Heptosyl-glucosyl-heptosyl-heptosyl-kdo2-lipidA (glucosediamine) [cytosol] -> pi c Phosphate [cytosol] + adp c ADP C10H12N5O10P2 [cytosol] + h c H+ [cytosol] + hghhlipan p Heptosyl-glucosyl-heptosyl-heptosyl-kdo2-lipidA (glucosediamine) [periplasm] | several | - | Rv1273c | -
atp c+h2o c+pgp141 c→adp c+h c+pi c+pgp141 p | pgp141 c Phosphatidylglycerophosphate (ditetradec-7-enoyl, n-C14:1) [cytosol] + atp c ATP C10H12N5O13P3 [cytosol] + h2o c H2O H2O [cytosol] -> pi c Phosphate [cytosol] + adp c ADP C10H12N5O10P2 [cytosol] + h c H+ [cytosol] + pgp141 p Phosphatidylglycerophosphate (ditetradec-7-enoyl, n-C14:1) [periplasm] | several | - | Rv1273c | -
atp c+h2o c+pgp140 c→adp c+h c+pi c+pgp140 p | pgp140 c Phosphatidylglycerophosphate (ditetradecanoyl, n-C14:0) [cytosol] + atp c ATP C10H12N5O13P3 [cytosol] + h2o c H2O H2O [cytosol] -> pi c Phosphate [cytosol] + adp c ADP C10H12N5O10P2 [cytosol] + h c H+ [cytosol] + pgp140 p Phosphatidylglycerophosphate (ditetradecanoyl, n-C14:0) [periplasm] | several | - | Rv1273c | -
0.92caro c+0.08zeax c+photon510 e→0.92bcaro exc c+0.08zeax exc c | photon510 e Photon (500nm-520nm) [extracellular space] + 0.08 zeax c Zeaxanthin [cytosol] + 0.92 caro c Beta-Carotene [cytosol] -> 0.08 zeax exc c Zeaxanthin (excited) [cytosol] + 0.92 bcaro exc c Excited beta-carotene [cytosol] | several | - | - | -
pchlld c+photon650 e→pchlld exc c | pchlld c Protochlorophyllide [cytosol] + photon650 e Photon (640nm-660nm) [extracellular space] -> pchlld exc c Excited protochlorophyllide [cytosol] | several | - | Rv0303 or Rv0439c or Rv2263 or Rv0068 | -
pqh2 c→pqh2 cm | pqh2 c Plastoquinol [cytosol] -> pqh2 cm Plastoquinol [cytosolic membrane] | several | - | - | -
elao_e⇌ | elao e Anode (oxidized) [extracellular space] -> elao_e_Anode (oxidized)_X [outside] | several | - | - | -
pchlld c+photon430 e→pchlld exc c | photon430 e Photon (420nm-440nm) [extracellular space] + pchlld c Protochlorophyllide [cytosol] -> pchlld exc c Excited protochlorophyllide [cytosol] | several | - | Rv0303 or Rv0439c or Rv2263 or Rv0068 | -
fru e⇌fru p | fru e D-Fructose [extracellular space] <-> fru p D-Fructose [periplasm] | several | - | - | -
cit e⇌cit p | cit e Citrate [extracellular space] <-> cit p Citrate [periplasm] | several | - | - | -
photon410_e⇌ | photon410 e Photon (400nm-420nm) [extracellular space] <-> photon410_e_Photon (400nm-420nm)_Z [outside] | several | - | - | -
atp c+h2o c+gm2lipa p→adp c+h c+pi c+gm2lipa e | gm2lipa p 4-Amino-4-deoxy-L-arabinose modified core oligosaccharide lipid A (G. metallireducens, variant 2) [periplasm] + atp c ATP C10H12N5O13P3 [cytosol] + h2o c H2O H2O [cytosol] -> pi c Phosphate [cytosol] + adp c ADP C10H12N5O10P2 [cytosol] + h c H+ [cytosol] + gm2lipa e 4-Amino-4-deoxy-L-arabinose modified core oligosaccharide lipid A (G. metallireducens, variant 2) [extracellular space] | several | - | - | -
gm2lipa_e⇌ | gm2lipa e 4-Amino-4-deoxy-L-arabinose modified core oligosaccharide lipid A (G. metallireducens, variant 2) [extracellular space] -> gm2lipa_e_4-Amino-4-deoxy-L-arabinose modified core oligosaccharide lipid A (G. metallireducens, variant 2)_C142H255N5O63P2 [outside] | several | - | - | -
atp c+h2o c+pgp120 c→adp c+h c+pi c+pgp120 p | pgp120 c Phosphatidylglycerophosphate (didodecanoyl, n-C12:0) [cytosol] + atp c ATP C10H12N5O13P3 [cytosol] + h2o c H2O H2O [cytosol] -> pi c Phosphate [cytosol] + adp c ADP C10H12N5O10P2 [cytosol] + h c H+ [cytosol] + pgp120 p Phosphatidylglycerophosphate (didodecanoyl, n-C12:0) [periplasm] | several | - | Rv1273c | -
o2 c→o2 cx | o2 c O2 O2 [cytosol] -> o2 cx O2 O2 [carboxyzome] | several | - | - | -
h2o e⇌h2o p | h2o e H2O H2O [extracellular space] <-> h2o p H2O H2O [periplasm] | several | - | - | -
co2 p⇌co2 c | co2 p CO2 CO2 [periplasm] <-> co2 c CO2 CO2 [cytosol] | several | - | - | -
bzalc_e⇌ | bzalc e Benzyl alcohol [extracellular space] -> bzalc_e_Benzyl alcohol_C7H8O [outside] | several | - | - | -
fe3 e⇌fe3 p | fe3 e Iron (Fe3+) [extracellular space] <-> fe3 p Iron (Fe3+) [periplasm] | several | - | - | -
atp c+h2o c+fe3 p→adp c+fe3 c+h c+pi c | fe3 p Iron (Fe3+) [periplasm] + atp c ATP C10H12N5O13P3 [cytosol] + h2o c H2O H2O [cytosol] -> pi c Phosphate [cytosol] + adp c ADP C10H12N5O10P2 [cytosol] + h c H+ [cytosol] + fe3 c Iron (Fe3+) [cytosol] | several | 3.6.3.30 | - | -
photon530_e⇌ | photon530 e Photon (520nm-540nm) [extracellular space] <-> photon530_e_Photon (520nm-540nm)_Z [outside] | several | - | - | -
glyc c⇌glyc p | glyc c Glycerol [cytosol] <-> glyc p Glycerol [periplasm] | several | - | - | -
atp c+h2o c+LalaDgluMdapDala p→LalaDgluMdapDala c+adp c+h c+pi c | LalaDgluMdapDala p L-alanine-D-glutamate-meso-2,6-diaminoheptanedioate-D-alanine [periplasm] + atp c ATP C10H12N5O13P3 [cytosol] + h2o c H2O H2O [cytosol] -> pi c Phosphate [cytosol] + adp c ADP C10H12N5O10P2 [cytosol] + h c H+ [cytosol] + LalaDgluMdapDala c L-alanine-D-glutamate-meso-2,6-diaminoheptanedioate-D-alanine [cytosol] | several | - | - | -
ptrc e⇌ptrc p | ptrc e Putrescine [extracellular space] <-> ptrc p Putrescine [periplasm] | several | - | - | -
atp c+h2o c+Lcyst p→adp c+h c+pi c+Lcyst c | Lcyst p L-Cysteate [periplasm] + atp c ATP C10H12N5O13P3 [cytosol] + h2o c H2O H2O [cytosol] -> pi c Phosphate [cytosol] + adp c ADP C10H12N5O10P2 [cytosol] + h c H+ [cytosol] + Lcyst c L-Cysteate [cytosol] | several | - | - | -
o2 c⇌o2 x | o2 c O2 O2 [cytosol] <-> o2 x O2 O2 [peroxisome/glyoxysome] | several | - | - | -
ocdcea_e⇌ | ocdcea e Octadecenoate (n-C18:1) [extracellular space] -> ocdcea_e_Octadecenoate (n-C18:1)_C18H33O2 [outside] | several | - | - | - Closed in the default model.
elar_e⇌ | elar e Anode (reduced) [extracellular space] -> elar_e_Anode (reduced)_X [outside] | several | - | - | -
co_e⇌ | co e Carbon monoxide [extracellular space] -> co_e_Carbon monoxide_CO [outside] | several | - | - | - Closed in the default model.
atp c+h2o c+tungs p→adp c+h c+pi c+tungs c | tungs p Tungstate [periplasm] + atp c ATP C10H12N5O13P3 [cytosol] + h2o c H2O H2O [cytosol] -> pi c Phosphate [cytosol] + adp c ADP C10H12N5O10P2 [cytosol] + h c H+ [cytosol] + tungs c Tungstate [cytosol] | several | 3.6.3.55 | - | -
cl e⇌cl p | cl e Chloride [extracellular space] <-> cl p Chloride [periplasm] | several | - | - | -
atp c+h2o c+alaala p→adp c+alaala c+h c+pi c | alaala p D-Alanyl-D-alanine [periplasm] + atp c ATP C10H12N5O13P3 [cytosol] + h2o c H2O H2O [cytosol] -> pi c Phosphate [cytosol] + adp c ADP C10H12N5O10P2 [cytosol] + h c H+ [cytosol] + alaala c D-Alanyl-D-alanine [cytosol] | several | - | - | -
fe3_e⇌ | fe3 e Iron (Fe3+) [extracellular space] <-> fe3_e_Iron (Fe3+)_Fe [outside] | several | - | - | -
atp c+h2o c+pg140 c→adp c+h c+pi c+pg140 p | atp c ATP C10H12N5O13P3 [cytosol] + h2o c H2O H2O [cytosol] + pg140 c Phosphatidylglycerol (ditetradecanoyl, n-C14:0) [cytosol] -> pi c Phosphate [cytosol] + adp c ADP C10H12N5O10P2 [cytosol] + h c H+ [cytosol] + pg140 p Phosphatidylglycerol (ditetradecanoyl, n-C14:0) [periplasm] | several | - | Rv1273c | -
atp c+h2o c+pgp161 c→adp c+h c+pi c+pgp161 p | pgp161 c Phosphatidylglycerophosphate (dihexadec-9-enoyl, n-C16:1) [cytosol] + atp c ATP C10H12N5O13P3 [cytosol] + h2o c H2O H2O [cytosol] -> pi c Phosphate [cytosol] + adp c ADP C10H12N5O10P2 [cytosol] + h c H+ [cytosol] + pgp161 p Phosphatidylglycerophosphate (dihexadec-9-enoyl, n-C16:1) [periplasm] | several | - | Rv1273c | -
atp c+h2o c+ps181 c→adp c+h c+pi c+ps181 p | ps181 c Phosphatidylserine (dioctadec-11-enoyl, n-C18:1) [cytosol] + atp c ATP C10H12N5O13P3 [cytosol] + h2o c H2O H2O [cytosol] -> pi c Phosphate [cytosol] + adp c ADP C10H12N5O10P2 [cytosol] + h c H+ [cytosol] + ps181 p Phosphatidylserine (dioctadec-11-enoyl, n-C18:1) [periplasm] | several | - | Rv1273c | -
atp c+h2o c+ps180 c→adp c+h c+pi c+ps180 p | atp c ATP C10H12N5O13P3 [cytosol] + h2o c H2O H2O [cytosol] + ps180 c Phosphatidylserine (dioctadecanoyl, n-C18:0) [cytosol] -> pi c Phosphate [cytosol] + adp c ADP C10H12N5O10P2 [cytosol] + ps180 p Phosphatidylserine (dioctadecanoyl, n-C18:0) [periplasm] + h c H+ [cytosol] | several | - | Rv1273c | -
h2o u⇌h2o c | h2o u H2O H2O [thylakoid] <-> h2o c H2O H2O [cytosol] | several | - | - | -
photon630_e⇌ | photon630 e Photon (620nm-640nm) [extracellular space] <-> photon630_e_Photon (620nm-640nm)_Z [outside] | several | - | - | -
0.276caro c+0.024zeax c+0.7cholphya c+photon450 e→0.7chla soret exc c+0.276bcaro exc c+0.024zeax exc c | 0.024 zeax c Zeaxanthin [cytosol] + photon450 e Photon (417 to 472 nm, indigo/blue) [extracellular space] + 0.276 caro c Beta-Carotene [cytosol] + 0.7 cholphya c Chlorophyll a [cytosol] -> 0.024 zeax exc c Zeaxanthin (excited) [cytosol] + 0.276 bcaro exc c Excited beta-carotene [cytosol] + 0.7 chla soret exc c Excited chlorophyll A, Soret band (short wavelength) [cytosol] | several | - | - | -
lipb_e⇌ | lipb e KDO(2)-lipid (B) [extracellular space] -> lipb_e_KDO(2)-lipid (B)_C96H170N2O37P2 [outside] | several | - | - | -
pyr e⇌pyr p | pyr e Pyruvate [extracellular space] <-> pyr p Pyruvate [periplasm] | several | - | - | -
phycy c+photon590 e→phycy exc c | photon590 e Photon (580nm-600nm) [extracellular space] + phycy c (3Z)-Phycocyanobilin [cytosol] -> phycy exc c Excited phycocyanin [cytosol] | several | - | - | -
atp c+h2o c+lipa c→adp c+h c+pi c+lipa p | lipa c KDO(2)-lipid (A) [cytosol] + atp c ATP C10H12N5O13P3 [cytosol] + h2o c H2O H2O [cytosol] -> pi c Phosphate [cytosol] + adp c ADP C10H12N5O10P2 [cytosol] + h c H+ [cytosol] + lipa p KDO(2)-lipid (A) [periplasm] | several | - | Rv1273c | -
atp c+h2o c+lipa p→adp c+h c+pi c+lipa e | lipa p KDO(2)-lipid (A) [periplasm] + atp c ATP C10H12N5O13P3 [cytosol] + h2o c H2O H2O [cytosol] -> pi c Phosphate [cytosol] + lipa e KDO(2)-lipid (A) [extracellular space] + adp c ADP C10H12N5O10P2 [cytosol] + h c H+ [cytosol] | several | - | - | -
lipa_e⇌ | lipa e KDO(2)-lipid (A) [extracellular space] -> lipa_e_KDO(2)-lipid (A)_C110H196N2O39P2 [outside] | several | - | - | -
glu L e⇌glu L p | glu L e L-Glutamate [extracellular space] <-> glu L p L-Glutamate [periplasm] | several | - | - | -
photon490_e⇌ | photon490 e Photon (451 to 526 nm, blue/green) [extracellular space] <-> photon490_e_Photon (451 to 526 nm, blue/green)_Z [outside] | several | - | - | -
precyanphy_c⇌ | precyanphy c Cyanophycin (multi-Larginyl-poli [L--aspartic acid]) polimer (n) [cytosol] <-> precyanphy_c_Cyanophycin (multi-Larginyl-poli [L--aspartic acid]) polimer (n)_R [outside] | several | - | - | -
ppa_e⇌ | ppa e Propionate (n-C3:0) [extracellular space] -> ppa_e_Propionate (n-C3:0)_C3H5O2 [outside] | several | - | - | -
so4 e⇌so4 p | so4 e Sulfate [extracellular space] <-> so4 p Sulfate [periplasm] | several | - | Rv1739c | -
atp c+h2o c+so4 p→adp c+h c+pi c+so4 c | so4 p Sulfate [periplasm] + atp c ATP C10H12N5O13P3 [cytosol] + h2o c H2O H2O [cytosol] -> pi c Phosphate [cytosol] + adp c ADP C10H12N5O10P2 [cytosol] + h c H+ [cytosol] + so4 c Sulfate [cytosol] | several | 3.6.3.25 | - | -
0.092caro c+0.008zeax c+0.9cholphya c+photon410 e→0.9chla soret exc c+0.092bcaro exc c+0.008zeax exc c | 0.008 zeax c Zeaxanthin [cytosol] + photon410 e Photon (400nm-420nm) [extracellular space] + 0.092 caro c Beta-Carotene [cytosol] + 0.9 cholphya c Chlorophyll a [cytosol] -> 0.008 zeax exc c Zeaxanthin (excited) [cytosol] + 0.092 bcaro exc c Excited beta-carotene [cytosol] + 0.9 chla soret exc c Excited chlorophyll A, Soret band (short wavelength) [cytosol] | several | - | - | -
etoh p⇌etoh c | etoh p Ethanol [periplasm] <-> etoh c Ethanol [cytosol] | several | - | - | -
gly e⇌gly p | gly e Glycine [extracellular space] <-> gly p Glycine [periplasm] | several | - | - | -
atp c+h2o c+gly p→adp c+gly c+h c+pi c | gly p Glycine [periplasm] + atp c ATP C10H12N5O13P3 [cytosol] + h2o c H2O H2O [cytosol] -> pi c Phosphate [cytosol] + adp c ADP C10H12N5O10P2 [cytosol] + h c H+ [cytosol] + gly c Glycine [cytosol] | several | - | - | -
atp c+h2o c+pg180 c→adp c+h c+pi c+pg180 p | pg180 c Phosphatidylglycerol (dioctadecanoyl, n-C18:0) [cytosol] + atp c ATP C10H12N5O13P3 [cytosol] + h2o c H2O H2O [cytosol] -> pi c Phosphate [cytosol] + adp c ADP C10H12N5O10P2 [cytosol] + h c H+ [cytosol] + pg180 p Phosphatidylglycerol (dioctadecanoyl, n-C18:0) [periplasm] | several | - | Rv1273c | -
atp c+h2o c+pg160 c→adp c+h c+pi c+pg160 p | atp c ATP C10H12N5O13P3 [cytosol] + h2o c H2O H2O [cytosol] + pg160 c Phosphatidylglycerol (dihexadecanoyl, n-C16:0) [cytosol] -> pi c Phosphate [cytosol] + adp c ADP C10H12N5O10P2 [cytosol] + h c H+ [cytosol] + pg160 p Phosphatidylglycerol (dihexadecanoyl, n-C16:0) [periplasm] | several | - | Rv1273c | -
atp c+h2o c+pg161 c→adp c+h c+pi c+pg161 p | pg161 c Phosphatidylglycerol (dihexadec-9-enoyl, n-C16:1) [cytosol] + atp c ATP C10H12N5O13P3 [cytosol] + h2o c H2O H2O [cytosol] -> pi c Phosphate [cytosol] + adp c ADP C10H12N5O10P2 [cytosol] + pg161 p Phosphatidylglycerol (dihexadec-9-enoyl, n-C16:1) [periplasm] + h c H+ [cytosol] | several | - | Rv1273c | -
pho loss c⇌ | pho loss c Photon energy loss (heat/fluorescence) [cytosol] -> pho_loss_c_Photon energy loss (heat/fluorescence)_Z [outside] | several | - | - | -
h2o c⇌h2o cx | h2o c H2O H2O [cytosol] <-> h2o cx H2O H2O [carboxyzome] | several | - | - | -
atp c+h2o c+ps161 c→adp c+h c+pi c+ps161 p | ps161 c Phosphatidylserine (dihexadec-9-enoyl, n-C16:1) [cytosol] + atp c ATP C10H12N5O13P3 [cytosol] + h2o c H2O H2O [cytosol] -> pi c Phosphate [cytosol] + adp c ADP C10H12N5O10P2 [cytosol] + h c H+ [cytosol] + ps161 p Phosphatidylserine (dihexadec-9-enoyl, n-C16:1) [periplasm] | several | - | Rv1273c | -
sucr_e⇌ | sucr e Sucrose C12H22O11 [extracellular space] -> sucr_e_Sucrose C12H22O11_C12H22O11 [outside] | several | - | - | -
atp c+h2o c+ps141 c→adp c+h c+pi c+ps141 p | ps141 c Phosphatidylserine (ditetradec-7-enoyl, n-C14:1) [cytosol] + atp c ATP C10H12N5O13P3 [cytosol] + h2o c H2O H2O [cytosol] -> pi c Phosphate [cytosol] + ps141 p Phosphatidylserine (ditetradec-7-enoyl, n-C14:1) [periplasm] + adp c ADP C10H12N5O10P2 [cytosol] + h c H+ [cytosol] | several | - | Rv1273c | -
atp c+h2o c+pe161 c→adp c+h c+pi c+pe161 p | pe161 c Phosphatidylethanolamine (dihexadec-9enoyl, n-C16:1) [cytosol] + atp c ATP C10H12N5O13P3 [cytosol] + h2o c H2O H2O [cytosol] -> pi c Phosphate [cytosol] + adp c ADP C10H12N5O10P2 [cytosol] + h c H+ [cytosol] + pe161 p Phosphatidylethanolamine (dihexadec-9enoyl, n-C16:1) [periplasm] | several | - | Rv1273c | -
atp c+h2o c+pe141 c→adp c+h c+pi c+pe141 p | pe141 c Phosphatidylethanolamine (ditetradec-7-enoyl, n-C14:1) [cytosol] + atp c ATP C10H12N5O13P3 [cytosol] + h2o c H2O H2O [cytosol] -> pi c Phosphate [cytosol] + pe141 p Phosphatidylethanolamine (ditetradec-7-enoyl, n-C14:1) [periplasm] + adp c ADP C10H12N5O10P2 [cytosol] + h c H+ [cytosol] | several | - | Rv1273c | -
photon_e⇌ | photon e Light [extracellular space] -> photon e Light Z [outside] | several | - | - | - Closed in the default model.
o2 c+pcrd u+p700 exc um→o2s c+pcox u+p700 um | pcrd u Plastocyanin(Cu+) [thylakoid] + p700 exc um PSI reaction center P700, excited [thylakoid membrane] + o2 c O2 O2 [cytosol] -> pcox u Plastocyanin(Cu2+) [thylakoid] + o2s c Superoxide anion [cytosol] + p700 um PSI reaction center P700 [thylakoid membrane] | several | - | - | -
sucr e⇌sucr p | sucr e Sucrose C12H22O11 [extracellular space] <-> sucr p Sucrose C12H22O11 [periplasm] | several | - | - | -
atp c+h2o c+sucr p→adp c+h c+pi c+sucr c | atp c ATP C10H12N5O13P3 [cytosol] + h2o c H2O H2O [cytosol] + sucr p Sucrose C12H22O11 [periplasm] -> pi c Phosphate [cytosol] + sucr_c_Sucrose C12H22O11 [cytosol] + adp c ADP C10H12N5O10P2 [cytosol] + h c H+ [cytosol] | several | - | - | -
kdo2lipid4b_e⇌ | kdo2lipid4b e KDO(2)-lipid IV(B) [extracellular space] -> kdo2lipid4b_e_KDO(2)-lipid IV(B)_C70H122N2O35P2 [outside] | several | - | - | -
atp c+h2o c+pa120 c→adp c+h c+pi c+pa120 p | pa120 c 1,2-didodecanoyl-sn-glycerol 3-phosphate [cytosol] + atp c ATP C10H12N5O13P3 [cytosol] + h2o c H2O H2O [cytosol] -> pi c Phosphate [cytosol] + adp c ADP C10H12N5O10P2 [cytosol] + h c H+ [cytosol] + pa120 p 1,2-didodecanoyl-sn-glycerol 3-phosphate [periplasm] | several | - | Rv1273c | -
photon610_e⇌ | photon610 e Photon (600nm-620nm) [extracellular space] <-> photon610_e_Photon (600nm-620nm)_Z [outside] | several | - | - | -
co2 e⇌co2 p | co2 e CO2 CO2 [extracellular space] <-> co2 p CO2 CO2 [periplasm] | several | - | - | -
urea e⇌urea p | urea e Urea CH4N2O [extracellular space] <-> urea p Urea CH4N2O [periplasm] | several | - | - | -
atp c+h2o c+urea p→adp c+h c+pi c+urea c | urea p Urea CH4N2O [periplasm] + atp c ATP C10H12N5O13P3 [cytosol] + h2o c H2O H2O [cytosol] -> pi c Phosphate [cytosol] + adp c ADP C10H12N5O10P2 [cytosol] + h c H+ [cytosol] + urea c Urea CH4N2O [cytosol] | several | - | - | -
0.138caro c+0.012zeax c+0.85cholphya c+photon430 e→0.85chla soret exc c+0.138bcaro exc c+0.012zeax exc c | 0.012 zeax c Zeaxanthin [cytosol] + photon430 e Photon (420nm-440nm) [extracellular space] + 0.138 caro c Beta-Carotene [cytosol] + 0.85 cholphya c Chlorophyll a [cytosol] -> 0.012 zeax exc c Zeaxanthin (excited) [cytosol] + 0.138 bcaro exc c Excited beta-carotene [cytosol] + 0.85 chla soret exc c Excited chlorophyll A, Soret band (short wavelength) [cytosol] | several | - | - | -
urea_e⇌ | urea e Urea CH4N2O [extracellular space] -> urea_e_Urea CH4N2O_CH4N2O [outside] | several | - | - | - Closed in the default model.
u4_e⇌ | u4 e Uranium(IV) [extracellular space] -> u4 e Uranium(IV) U [outside] | several | - | - | -
atp c+h2o c+taur p→adp c+h c+pi c+taur c | taur p Taurine C2H7NO3S [periplasm] + atp c ATP C10H12N5O13P3 [cytosol] + h2o c H2O H2O [cytosol] -> pi c Phosphate [cytosol] + adp c ADP C10H12N5O10P2 [cytosol] + h c H+ [cytosol] + taur c Taurine C2H7NO3S [cytosol] | several | 3.6.3.36 | - | -
pq c⇌pq y | pq c Plastoquinone [cytosol] <-> pq y Plastoquinone [cytochrome complex] | several | - | - | -
arg L c+h2o c+pq y→h c+nh3 c+5g2op c+pqh2 y | arg L c L-Arginine [cytosol] + pq y Plastoquinone [cytochrome complex] + h2o c H2O H2O [cytosol] -> 5g2op c 5-Guanidino-2-oxopentanoate [cytosol] + h c H+ [cytosol] + nh3 c Ammonia [cytosol] + pqh2 y Plastoquinol [cytochrome complex] | several | - | aofH | -
glyc3p c+pq y→dhap c+pqh2 y | glyc3p c Glycerol 3-phosphate [cytosol] + pq y Plastoquinone [cytochrome complex] -> dhap c Dihydroxyacetone phosphate [cytosol] + pqh2 y Plastoquinol [cytochrome complex] | several | - | glpD2 | -
arg L e⇌arg L p | arg L e L-Arginine [extracellular space] <-> arg L p L-Arginine [periplasm] | several | - | - | -
atp c+h2o c+arg L p→adp c+arg L c+h c+pi c | atp c ATP C10H12N5O13P3 [cytosol] + h2o c H2O H2O [cytosol] + arg L p L-Arginine [periplasm] -> pi c Phosphate [cytosol] + adp c ADP C10H12N5O10P2 [cytosol] + h c H+ [cytosol] + arg L c L-Arginine [cytosol] | several | 3.6.3.21 | - | -
phycy c+photon630 e→phycy exc c | phycy c (3Z)-Phycocyanobilin [cytosol] + photon630 e Photon (620nm-640nm) [extracellular space] -> phycy exc c Excited phycocyanin [cytosol] | several | - | - | -
ttdca_e⇌ | ttdca e Tetradecanoate (n-C14:0) [extracellular space] -> ttdca_e_Tetradecanoate (n-C14:0)_C14H27O2 [outside] | several | - | - | -
atp c+h2o c+hghhlipa c→adp c+h c+pi c+hghhlipa p | hghhlipa c Heptosyl-glucosyl-heptosyl-heptosyl-kdo2-lipidA [cytosol] + atp c ATP C10H12N5O13P3 [cytosol] + h2o c H2O H2O [cytosol] -> pi c Phosphate [cytosol] + adp c ADP C10H12N5O10P2 [cytosol] + h c H+ [cytosol] + hghhlipa p Heptosyl-glucosyl-heptosyl-heptosyl-kdo2-lipidA [periplasm] | several | - | Rv1273c | -
atp c+h2o c+butso3 p→adp c+butso3 c+h c+pi c | butso3 p Butanesulfonate [periplasm] + atp c ATP C10H12N5O13P3 [cytosol] + h2o c H2O H2O [cytosol] -> pi c Phosphate [cytosol] + adp c ADP C10H12N5O10P2 [cytosol] + h c H+ [cytosol] + butso3 c Butanesulfonate [cytosol] | several | - | - | -
glc D e⇌glc D p | glc D e D-Glucose [extracellular space] <-> glc D p D-Glucose [periplasm] | several | - | - | -
pqh2 c→pqh2 um | pqh2 c Plastoquinol [cytosol] -> pqh2 um Plastoquinol [thylakoid membrane] | several | - | - | -
atp c+h2o c+so3 p→adp c+h c+pi c+so3 c | so3 p Sulfite [periplasm] + atp c ATP C10H12N5O13P3 [cytosol] + h2o c H2O H2O [cytosol] -> pi c Phosphate [cytosol] + adp c ADP C10H12N5O10P2 [cytosol] + h c H+ [cytosol] + so3 c Sulfite [cytosol] | several | - | - | -
atp c+h2o c+sulfac p→adp c+h c+pi c+sulfac c | sulfac p Sulfoacetate [periplasm] + atp c ATP C10H12N5O13P3 [cytosol] + h2o c H2O H2O [cytosol] -> pi c Phosphate [cytosol] + adp c ADP C10H12N5O10P2 [cytosol] + sulfac c Sulfoacetate [cytosol] + h c H+ [cytosol] | several | - | - | -
phycy c+photon650 e→phycy exc c | phycy c (3Z)-Phycocyanobilin [cytosol] + photon650 e Photon (640nm-660nm) [extracellular space] -> phycy exc c Excited phycocyanin [cytosol] | several | - | - | -
o2 e⇌o2 p | o2 e O2 O2 [extracellular space] <-> o2 p O2 O2 [periplasm] | several | - | - | -
spmd e⇌spmd p | spmd e Spermidine [extracellular space] <-> spmd p Spermidine [periplasm] | several | - | - | -
atp c+h2o c+pg141 c→adp c+h c+pi c+pg141 p | pg141 c Phosphatidylglycerol (ditetradec-7-enoyl, n-C14:1) [cytosol] + atp c ATP C10H12N5O13P3 [cytosol] + h2o c H2O H2O [cytosol] -> pi c Phosphate [cytosol] + adp c ADP C10H12N5O10P2 [cytosol] + h c H+ [cytosol] + pg141 p Phosphatidylglycerol (ditetradec-7-enoyl, n-C14:1) [periplasm] | several | - | Rv1273c | -
pro L e⇌pro L p | pro L e L-Proline [extracellular space] <-> pro L p L-Proline [periplasm] | several | - | - | -
atp c+h2o c+pro L p→adp c+h c+pi c+pro L c | atp c ATP C10H12N5O13P3 [cytosol] + h2o c H2O H2O [cytosol] + pro L p L-Proline [periplasm] -> pi c Phosphate [cytosol] + adp c ADP C10H12N5O10P2 [cytosol] + h c H+ [cytosol] + pro L c L-Proline [cytosol] | several | - | - | -
3httdca_e⇌ | 3httdca e 3-hydroxy tetradecanoate (n-C14:0) [extracellular space] -> 3httdca_e_3-hydroxy tetradecanoate (n-C14:0)_C14H27O3 [outside] | several | - | - | -
atp c+h2o c+pgp160 c→adp c+h c+pi c+pgp160 p | pgp160 c Phosphatidylglycerophosphate (dihexadecanoyl, n-C16:0) [cytosol] + atp c ATP C10H12N5O13P3 [cytosol] + h2o c H2O H2O [cytosol] -> pi c Phosphate [cytosol] + adp c ADP C10H12N5O10P2 [cytosol] + h c H+ [cytosol] + pgp160 p Phosphatidylglycerophosphate (dihexadecanoyl, n-C16:0) [periplasm] | several | - | Rv1273c | -
leu L e⇌leu L p | leu L e L-Leucine [extracellular space] <-> leu L p L-Leucine [periplasm] | several | - | - | -
atp c+h2o c+leu L p→adp c+h c+leu L c+pi c | atp c ATP C10H12N5O13P3 [cytosol] + h2o c H2O H2O [cytosol] + leu L p L-Leucine [periplasm] -> pi c Phosphate [cytosol] + adp c ADP C10H12N5O10P2 [cytosol] + h c H+ [cytosol] + leu L c L-Leucine [cytosol] | several | - | - | -
hdca_e⇌ | hdca e Hexadecanoate (n-C16:0) [extracellular space] -> hdca_e_Hexadecanoate (n-C16:0)_C16H31O2 [outside] | several | - | - | - Closed in the default model.
atp c+h2o c+pgp180 c→adp c+h c+pi c+pgp180 p | pgp180 c Phosphatidylglycerophosphate (dioctadecanoyl, n-C18:0) [cytosol] + atp c ATP C10H12N5O13P3 [cytosol] + h2o c H2O H2O [cytosol] -> pi c Phosphate [cytosol] + adp c ADP C10H12N5O10P2 [cytosol] + h c H+ [cytosol] + pgp180 p Phosphatidylglycerophosphate (dioctadecanoyl, n-C18:0) [periplasm] | several | - | Rv1273c | -
v4_e⇌ | v4 e Vanadium(IV) [extracellular space] -> v4 e Vanadium(IV) V [outside] | several | - | - | -
phycy c+photon670 e→phycy exc c | photon670 e Photon (660nm-680nm) [extracellular space] + phycy c (3Z)-Phycocyanobilin [cytosol] -> phycy exc c Excited phycocyanin [cytosol] | several | - | - | -
dna5mtc_c⇌ | dna5mtc c DNA 5-methylcytosine [cytosol] -> dna5mtc_c_DNA 5-methylcytosine_C11H19O8PR2 [outside] | several | - | - | -
o2_e⇌ | o2 e O2 O2 [extracellular space] <-> o2_e_O2 O2_O2 [outside] | several | - | - | -
photon550_e⇌ | photon550 e Photon (540nm-560nm) [extracellular space] <-> photon550_e_Photon (540nm-560nm)_Z [outside] | several | - | - | -
cu2 e⇌cu2 p | cu2 e Copper [extracellular space] <-> cu2 p Copper [periplasm] | several | - | - | -
atp c+h2o c+cu2 p→adp c+cu2 c+h c+pi c | cu2 p Copper [periplasm] + atp c ATP C10H12N5O13P3 [cytosol] + h2o c H2O H2O [cytosol] -> pi c Phosphate [cytosol] + adp c ADP C10H12N5O10P2 [cytosol] + h c H+ [cytosol] + cu2 c Copper [cytosol] | several | 3.6.3.4 | ctpC or ctpV or ctpB or ctpA | -
atp c+cu2 c+h2o c→adp c+h c+pi c+cu2 p | cu2 c Copper [cytosol] + atp c ATP C10H12N5O13P3 [cytosol] + h2o c H2O H2O [cytosol] -> pi c Phosphate [cytosol] + adp c ADP C10H12N5O10P2 [cytosol] + h c H+ [cytosol] + cu2 p Copper [periplasm] | several | 3.6.3.4 | ctpC or ctpV or ctpB or ctpA | -
atp c+cu2 c+h2o c→adp c+h c+pi c+cu2 u | cu2 c Copper [cytosol] + atp c ATP C10H12N5O13P3 [cytosol] + h2o c H2O H2O [cytosol] -> pi c Phosphate [cytosol] + adp c ADP C10H12N5O10P2 [cytosol] + h c H+ [cytosol] + cu2 u Copper [thylakoid] | several | 3.6.3.4 | ctpC or ctpV or ctpB or ctpA | -
but_e⇌ | but e Butyrate (n-C4:0) [extracellular space] -> but_e_Butyrate (n-C4:0)_C4H7O2 [outside] | several | - | - | -
his L e⇌his L p | his L e L-Histidine [extracellular space] <-> his L p L-Histidine [periplasm] | several | - | - | -
atp c+h2o c+his L p→adp c+h c+his L c+pi c | his L p L-Histidine [periplasm] + atp c ATP C10H12N5O13P3 [cytosol] + h2o c H2O H2O [cytosol] -> pi c Phosphate [cytosol] + adp c ADP C10H12N5O10P2 [cytosol] + h c H+ [cytosol] + his L c L-Histidine [cytosol] | several | 3.6.3.21 | - | -
atp c+h2o c+val L p→adp c+h c+pi c+val L c | val L p L-Valine [periplasm] + atp c ATP C10H12N5O13P3 [cytosol] + h2o c H2O H2O [cytosol] -> pi c Phosphate [cytosol] + adp c ADP C10H12N5O10P2 [cytosol] + h c H+ [cytosol] + val L c L-Valine [cytosol] | several | - | - | -

Subsystem: Transport